Pathway: Metabolic pathways - Paraglaciecola sp. T6c (part 5 of 9)
KEGG pathway pat01100
Organism: Paraglaciecola sp. T6c (Prokaryotes > Bacteria > other Gammaproteobacteria > Paraglaciecola)
Derived from the reference map by orthology, which does not show that the pathway is active here.

Ubiquinone biosynthesis, prokaryotes, chorismate (+ polyprenyl-PP) => ubiquinol (module M00117, partly present):
5. 2-Polyprenyl-6-hydroxyphenol <=> 2-Polyprenyl-6-methoxyphenol. 2-Polyprenyl-6-hydroxyphenol + S-Adenosyl-L-methionine <=> 2-Polyprenyl-6-methoxyphenol + S-Adenosyl-L-homocysteine (R08769, EC 2.1.1.222). Catalysed by 2-polyprenyl-6-hydroxyphenyl methylase / 3-demethylubiquinone-9 3-methyltransferase: Patl_2471.
6. 2-Polyprenyl-6-methoxyphenol <=> 2-Methoxy-6-all-trans-polyprenyl-1,4-benzoquinol. Reaction R12658. No gene is listed for this step.
7. 2-Methoxy-6-all-trans-polyprenyl-1,4-benzoquinol <=> 5-Methoxy-2-methyl-3-(all-trans-polyprenyl)benzene-1,4-diol. S-Adenosyl-L-methionine + 2-Methoxy-6-all-trans-polyprenyl-1,4-benzoquinol <=> S-Adenosyl-L-homocysteine + 5-Methoxy-2-methyl-3-(all-trans-polyprenyl)benzene-1,4-diol (R09737, EC 2.1.1.201). Catalysed by demethylmenaquinone methyltransferase / 2-methoxy-6-polyprenyl-1,4-benzoquinol methylase: Patl_4209.
8. 5-Methoxy-2-methyl-3-(all-trans-polyprenyl)benzene-1,4-diol <=> 3-Demethylubiquinol. 5-Methoxy-2-methyl-3-(all-trans-polyprenyl)benzene-1,4-diol + Reduced acceptor + Oxygen <=> 3-Demethylubiquinol + Acceptor + H2O (R12067, EC 1.14.99.60). Catalysed by 3-demethoxyubiquinol 3-hydroxylase: Patl_2578.
9. 3-Demethylubiquinol <=> Ubiquinol. S-Adenosyl-L-methionine + 3-Demethylubiquinol <=> S-Adenosyl-L-homocysteine + Ubiquinol (R12657, EC 2.1.1.64). Catalysed by 2-polyprenyl-6-hydroxyphenyl methylase / 3-demethylubiquinone-9 3-methyltransferase: Patl_2471.

PreQ1 biosynthesis, GTP => 7-Aminomethyl-7-deazaguanine (module M00988, partly present):
1. GTP <=> Formamidopyrimidine nucleoside triphosphate. Reaction R00428 (Patl_0548, Patl_0301), as in step 1 of module M00126.
2. Formamidopyrimidine nucleoside triphosphate <=> 2,5-Diaminopyrimidine nucleoside triphosphate. Reaction R05046 (Patl_0548, Patl_0301), as in step 2 of module M00126.
3. 2,5-Diaminopyrimidine nucleoside triphosphate <=> 2,5-Diamino-6-(5'-triphosphoryl-3',4'-trihydroxy-2'-oxopentyl)-amino-4-oxopyrimidine. Reaction R05048 (Patl_0548, Patl_0301), as in step 3 of module M00126.
4. 2,5-Diamino-6-(5'-triphosphoryl-3',4'-trihydroxy-2'-oxopentyl)-amino-4-oxopyrimidine <=> 7,8-Dihydroneopterin 3'-triphosphate. Reaction R04639 (Patl_0548, Patl_0301), as in step 4 of module M00126.
5. 7,8-Dihydroneopterin 3'-triphosphate <=> 6-Carboxy-5,6,7,8-tetrahydropterin. Reaction R09959. No gene is listed for this step.
6. 6-Carboxy-5,6,7,8-tetrahydropterin <=> 7-Carboxy-7-carbaguanine. 6-Carboxy-5,6,7,8-tetrahydropterin <=> 7-Carboxy-7-carbaguanine + Ammonia (R10002, EC 4.3.99.3). Catalysed by 7-carboxy-7-deazaguanine synthase: Patl_2960.
7. 7-Carboxy-7-carbaguanine <=> 7-Cyano-7-carbaguanine. 2 ATP + Ammonia + 7-Carboxy-7-carbaguanine <=> 2 AMP + 2 Diphosphate + 7-Cyano-7-carbaguanine (R09978, EC 6.3.4.20). Catalysed by 7-cyano-7-deazaguanine synthase: Patl_2961.
8. 7-Cyano-7-carbaguanine <=> 7-Aminomethyl-7-carbaguanine. 7-Aminomethyl-7-carbaguanine + 2 NADP+ <=> 7-Cyano-7-carbaguanine + 2 NADPH + 2 H+ (R07605, EC 1.7.1.13). Catalysed by 7-cyano-7-deazaguanine reductase: Patl_3193.

De novo pyrimidine biosynthesis, glutamine (+ PRPP) => UMP (module M00051, partly present):
1. L-Glutamine <=> Carbamoyl phosphate. 2 ATP + L-Glutamine + HCO3- + H2O <=> 2 ADP + Orthophosphate + L-Glutamate + Carbamoyl phosphate (R00575, EC 6.3.5.5). Catalysed by carbamoyl-phosphate synthase large subunit: Patl_2214; carbamoyl-phosphate synthase small subunit: Patl_2215.
2. Carbamoyl phosphate <=> N-Carbamoyl-L-aspartate. Carbamoyl phosphate + L-Aspartate <=> Orthophosphate + N-Carbamoyl-L-aspartate (R01397, EC 2.1.3.2). Catalysed by aspartate carbamoyltransferase catalytic subunit: Patl_0496.
3. N-Carbamoyl-L-aspartate <=> (S)-Dihydroorotate. (S)-Dihydroorotate + H2O <=> N-Carbamoyl-L-aspartate (R01993, EC 3.5.2.3). Catalysed by dihydroorotase: Patl_0584.
4. (S)-Dihydroorotate <=> Orotate. (S)-Dihydroorotate + Quinone <=> Orotate + Hydroquinone (R01868, EC 1.3.5.2). Catalysed by dihydroorotate dehydrogenase: Patl_2003.
5. Orotate + 5-Phospho-alpha-D-ribose 1-diphosphate <=> Orotidine 5'-phosphate. Orotidine 5'-phosphate + Diphosphate <=> Orotate + 5-Phospho-alpha-D-ribose 1-diphosphate (R01870, EC 2.4.2.10). Catalysed by orotate phosphoribosyltransferase: Patl_4281.
6. Orotidine 5'-phosphate <=> UMP. Orotidine 5'-phosphate <=> UMP + CO2 (R00965, EC 4.1.1.23). Catalysed by orotidine-5'-phosphate decarboxylase: Patl_2463.

Thiamine biosynthesis, prokaryotes, AIR (+ DXP/tyrosine) => TMP/TPP (module M00127, partly present):
1. Sulfur-carrier protein <=> Adenylyl-[sulfur-carrier protein]. Reaction R07459. No gene is listed for this step.
2. Adenylyl-[sulfur-carrier protein] <=> Thiocarboxy-[sulfur-carrier protein]. Reaction R07461. No gene is listed for this step.
3. New starting compound: L-Tyrosine <=> Iminoglycine. Reaction R10246. No gene is listed for this step.
4. 1-Deoxy-D-xylulose 5-phosphate + Iminoglycine + Thiocarboxy-[sulfur-carrier protein] <=> 2-[(2R,5Z)-2-Carboxy-4-methylthiazol-5(2H)-ylidene]ethyl phosphate. 1-Deoxy-D-xylulose 5-phosphate + Iminoglycine + Thiocarboxy-[sulfur-carrier protein] <=> 2-[(2R,5Z)-2-Carboxy-4-methylthiazol-5(2H)-ylidene]ethyl phosphate + Sulfur-carrier protein + 2 H2O (R10247, EC 2.8.1.10). Catalysed by thiazole synthase: Patl_1934.
5. 2-[(2R,5Z)-2-Carboxy-4-methylthiazol-5(2H)-ylidene]ethyl phosphate <=> 2-(2-Carboxy-4-methylthiazol-5-yl)ethyl phosphate. Reaction R09977. No gene is listed for this step.
6. New starting compound: Aminoimidazole ribotide <=> 4-Amino-2-methyl-5-(phosphooxymethyl)pyrimidine. Aminoimidazole ribotide + S-Adenosyl-L-methionine <=> 4-Amino-2-methyl-5-(phosphooxymethyl)pyrimidine + 5'-Deoxyadenosine + L-Methionine + Formate + CO (R03472, EC 4.1.99.17). Catalysed by phosphomethylpyrimidine synthase: Patl_1931.
7. 4-Amino-2-methyl-5-(phosphooxymethyl)pyrimidine <=> 4-Amino-5-hydroxymethyl-2-methylpyrimidine diphosphate. ATP + 4-Amino-2-methyl-5-(phosphooxymethyl)pyrimidine <=> ADP + 4-Amino-5-hydroxymethyl-2-methylpyrimidine diphosphate (R04509, EC 2.7.4.7). Catalysed by hydroxymethylpyrimidine kinase / phosphomethylpyrimidine kinase / thiamine-phosphate diphosphorylase: Patl_1935.
8. 4-Amino-5-hydroxymethyl-2-methylpyrimidine diphosphate + 2-(2-Carboxy-4-methylthiazol-5-yl)ethyl phosphate <=> Thiamin monophosphate. 4-Amino-5-hydroxymethyl-2-methylpyrimidine diphosphate + 2-(2-Carboxy-4-methylthiazol-5-yl)ethyl phosphate <=> Thiamin monophosphate + Diphosphate + CO2 (R10712, EC 2.5.1.3). Catalysed by hydroxymethylpyrimidine kinase / phosphomethylpyrimidine kinase / thiamine-phosphate diphosphorylase: Patl_1935.
9. Thiamin monophosphate <=> Thiamin diphosphate. ATP + Thiamin monophosphate <=> ADP + Thiamin diphosphate (R00617, EC 2.7.4.16). Catalysed by thiamine-monophosphate kinase: Patl_1316.

Pantothenate biosynthesis, valine/L-aspartate => pantothenate (module M00119, partly present):
1. L-Valine <=> 3-Methyl-2-oxobutanoic acid. Reaction R01214 (Patl_2886), as in step 5 of module M00019.
2. 3-Methyl-2-oxobutanoic acid <=> 2-Dehydropantoate. 5,10-Methylenetetrahydrofolate + 3-Methyl-2-oxobutanoic acid + H2O <=> Tetrahydrofolate + 2-Dehydropantoate (R01226, EC 2.1.2.11). Catalysed by 3-methyl-2-oxobutanoate hydroxymethyltransferase: Patl_3933.
3. 2-Dehydropantoate <=> (R)-Pantoate. (R)-Pantoate + NADP+ <=> 2-Dehydropantoate + NADPH + H+ (R02472, EC 1.1.1.169). Catalysed by 2-dehydropantoate 2-reductase: Patl_1362, Patl_1772.
4. New starting compound: L-Aspartate <=> beta-Alanine. L-Aspartate <=> beta-Alanine + CO2 (R00489, EC 4.1.1.15). Catalysed by glutamate decarboxylase: Patl_3931.
5. (R)-Pantoate + beta-Alanine <=> Pantothenate. ATP + (R)-Pantoate + beta-Alanine <=> AMP + Diphosphate + Pantothenate (R02473, EC 6.3.2.1). Catalysed by pantoate--beta-alanine ligase: Patl_3932.

Pyrimidine deoxyribonucleotide biosynthesis, UDP => dTTP (module M00938, partly present):
1. UDP <=> dUDP. Reaction R02018 (Patl_2473, Patl_2474), as in step 7 of module M00053.
2. dUDP <=> dUTP. Reaction R02331 (Patl_3130), as in step 8 of module M00053.
3. dUTP <=> dUMP. Reaction R02100. No gene is listed for this step.
4. dUMP <=> dTMP. dUMP + 5,10-Methylenetetrahydrofolate <=> Dihydrofolate + dTMP (R02101, EC 2.1.1.45). Catalysed by thymidylate synthase: Patl_3837.
5. dTMP <=> dTDP. ATP + dTMP <=> ADP + dTDP (R02094, EC 2.7.4.9). Catalysed by dTMP kinase: Patl_2117.
6. dTDP <=> dTTP. ATP + dTDP <=> ADP + dTTP (R02093, EC 2.7.4.6). Catalysed by nucleoside-diphosphate kinase: Patl_3130.

NAD biosynthesis, tryptophan => quinolinate => NAD (module M00912, partly present):
1. L-Tryptophan <=> L-Formylkynurenine. L-Tryptophan + Oxygen <=> L-Formylkynurenine (R00678, EC 1.13.11.11). Catalysed by tryptophan 2,3-dioxygenase: Patl_0410.
2. L-Formylkynurenine <=> L-Kynurenine. Reaction R01959. No gene is listed for this step.
3. L-Kynurenine <=> 3-Hydroxy-L-kynurenine. Reaction R01960. No gene is listed for this step.
4. 3-Hydroxy-L-kynurenine <=> 3-Hydroxyanthranilate. 3-Hydroxy-L-kynurenine + H2O <=> 3-Hydroxyanthranilate + L-Alanine (R02668, EC 3.7.1.3). Catalysed by kynureninase: Patl_0411, Patl_2921.
5. 3-Hydroxyanthranilate <=> 2-Amino-3-carboxymuconate semialdehyde. Reaction R02665. No gene is listed for this step.
6. 2-Amino-3-carboxymuconate semialdehyde <=> Quinolinate. Quinolinate + H2O <=> 2-Amino-3-carboxymuconate semialdehyde (R04293). Non-enzymatic.
7. Quinolinate <=> Nicotinate D-ribonucleotide. Reaction R03348 (Patl_3345), as in step 3 of module M00115.
8. Nicotinate D-ribonucleotide <=> Deamino-NAD+. Reaction R03005 (Patl_1563), as in step 4 of module M00115.
9. Deamino-NAD+ <=> NAD+. Reaction R00189 (Patl_3163), as in step 5 of module M00115.

Glucuronate degradation, glucuronate => pyruvate + glyceraldehyde-3P (module M00061, partly present):
1. D-Glucuronate <=> D-Fructuronate. Reaction R01482. No gene is listed for this step.
2. D-Fructuronate <=> D-Mannonate. D-Mannonate + NAD+ <=> D-Fructuronate + NADH + H+ (R02454, EC 1.1.1.57). Catalysed by fructuronate reductase: Patl_0834, Patl_3649.
3. D-Mannonate <=> 2-Dehydro-3-deoxy-D-gluconate. D-Mannonate <=> 2-Dehydro-3-deoxy-D-gluconate + H2O (R05606, EC 4.2.1.8). Catalysed by mannonate dehydratase: Patl_3648; mannonate dehydratase: Patl_0291.
4. 2-Dehydro-3-deoxy-D-gluconate <=> 2-Dehydro-3-deoxy-6-phospho-D-gluconate. ATP + 2-Dehydro-3-deoxy-D-gluconate <=> ADP + 2-Dehydro-3-deoxy-6-phospho-D-gluconate (R01541, EC 2.7.1.45). Catalysed by 2-dehydro-3-deoxygluconokinase: Patl_0836, Patl_1969, Patl_2644, Patl_3657.
5. 2-Dehydro-3-deoxy-6-phospho-D-gluconate <=> Pyruvate + D-Glyceraldehyde 3-phosphate. Reaction R05605 (Patl_0974, Patl_2643), as in step 4 of module M00008.

Tyrosine degradation, tyrosine => homogentisate (module M00044, partly present):
1. L-Tyrosine <=> 3-(4-Hydroxyphenyl)pyruvate. L-Tyrosine + 2-Oxoglutarate <=> 3-(4-Hydroxyphenyl)pyruvate + L-Glutamate (R00734, EC 2.6.1.1, 2.6.1.9). Catalysed by aspartate aminotransferase: Patl_4016; histidinol-phosphate aminotransferase: Patl_2882.
2. 3-(4-Hydroxyphenyl)pyruvate <=> Homogentisate. 3-(4-Hydroxyphenyl)pyruvate + Oxygen <=> Homogentisate + CO2 (R02521, EC 1.13.11.27). Catalysed by 4-hydroxyphenylpyruvate dioxygenase: Patl_1125, Patl_2997.
3. Homogentisate <=> 4-Maleylacetoacetate. Reaction R02519. No gene is listed for this step.
4. 4-Maleylacetoacetate <=> 4-Fumarylacetoacetate (R03181, EC 5.2.1.2). Catalysed by maleylacetoacetate isomerase: Patl_1448.
5. 4-Fumarylacetoacetate <=> Acetoacetate + Fumarate. Acetoacetate + Fumarate <=> 4-Fumarylacetoacetate + H2O (R01364, EC 3.7.1.2). Catalysed by fumarylacetoacetase: Patl_1123; fumarylacetoacetate (FAA) hydrolase: Patl_0854.

Purine degradation, xanthine => urea (module M00546, partly present):
1. Xanthine <=> Urate. Reaction R02103 (Patl_2424, Patl_2425), as in step 7 of module M00958.
2. Urate <=> 5-Hydroxyisourate. Reaction R02106 or R09514. No gene is listed for this step.
3. 5-Hydroxyisourate <=> 5-Hydroxy-2-oxo-4-ureido-2,5-dihydro-1H-imidazole-5-carboxylate. 5-Hydroxyisourate + H2O <=> 5-Hydroxy-2-oxo-4-ureido-2,5-dihydro-1H-imidazole-5-carboxylate (R06601, EC 3.5.2.17). Catalysed by 5-hydroxyisourate hydrolase: Patl_2428.
4. 5-Hydroxy-2-oxo-4-ureido-2,5-dihydro-1H-imidazole-5-carboxylate <=> (S)-Allantoin. 5-Hydroxy-2-oxo-4-ureido-2,5-dihydro-1H-imidazole-5-carboxylate <=> (S)-Allantoin + CO2 (R06604, EC 4.1.1.97). Catalysed by 2-oxo-4-hydroxy-4-carboxy-5-ureidoimidazoline decarboxylase: Patl_2427.
5. (S)-Allantoin <=> Allantoate. (S)-Allantoin + H2O <=> Allantoate (R02425, EC 3.5.2.5). Catalysed by allantoinase: Patl_2422.
6. Allantoate <=> Urea. Reaction R02422. No gene is listed for this step.

Arginine succinyltransferase pathway, arginine => glutamate (module M00879, partly present):
1. L-Arginine <=> N2-Succinyl-L-arginine. Succinyl-CoA + L-Arginine <=> CoA + N2-Succinyl-L-arginine (R00832, EC 2.3.1.109). Catalysed by arginine N-succinyltransferase: Patl_0164, Patl_0650.
2. N2-Succinyl-L-arginine <=> N2-Succinyl-L-ornithine. N2-Succinyl-L-arginine + 2 H2O <=> N2-Succinyl-L-ornithine + CO2 + 2 Ammonia (R04189, EC 3.5.3.23). Catalysed by succinylarginine dihydrolase: Patl_2357.
3. N2-Succinyl-L-ornithine <=> N-Succinyl-L-glutamate 5-semialdehyde. Reaction R04217. No gene is listed for this step.
4. N-Succinyl-L-glutamate 5-semialdehyde <=> N-Succinyl-L-glutamate. N-Succinyl-L-glutamate 5-semialdehyde + NAD+ + H2O <=> N-Succinyl-L-glutamate + NADH + H+ (R05049, EC 1.2.1.71). Catalysed by succinylglutamic semialdehyde dehydrogenase: Patl_0649.
5. N-Succinyl-L-glutamate <=> L-Glutamate. N-Succinyl-L-glutamate + H2O <=> L-Glutamate + Succinate (R00411, EC 3.5.1.96). Catalysed by succinylglutamate desuccinylase: Patl_2195.

Phenylalanine biosynthesis, chorismate => phenylpyruvate => phenylalanine (module M00024, partly present):
1. Chorismate <=> Prephenate (R01715, EC 5.4.99.5). Catalysed by chorismate mutase / prephenate dehydratase: Patl_1590; chorismate mutase / prephenate dehydrogenase: Patl_1588.
2. Prephenate <=> Phenylpyruvate. Prephenate <=> Phenylpyruvate + H2O + CO2 (R01373, EC 4.2.1.51). Catalysed by chorismate mutase / prephenate dehydratase: Patl_1590.
3. Phenylpyruvate <=> L-Phenylalanine. L-Phenylalanine + 2-Oxoglutarate <=> Phenylpyruvate + L-Glutamate (R00694, EC 2.6.1.1, 2.6.1.9). Catalysed by aspartate aminotransferase: Patl_4016; histidinol-phosphate aminotransferase: Patl_2882.

GABA (gamma-Aminobutyrate) shunt (module M00027, partly present):
1. L-Glutamate <=> 4-Aminobutanoate. L-Glutamate <=> 4-Aminobutanoate + CO2 (R00261, EC 4.1.1.15). Catalysed by glutamate decarboxylase: Patl_3931.
2. 4-Aminobutanoate <=> Succinate semialdehyde. Reaction R01648 or R10178. No gene is listed for this step.
3. Succinate semialdehyde <=> Succinate. Succinate semialdehyde + NAD+ + H2O <=> Succinate + NADH + H+ (R00713, EC 1.2.1.16). Catalysed by succinate-semialdehyde dehydrogenase / glutarate-semialdehyde dehydrogenase: Patl_0896, Patl_1911. Alternatively: Succinate semialdehyde + NADP+ + H2O <=> Succinate + NADPH + H+ (R00714, EC 1.2.1.16, 1.2.1.79). Catalysed by succinate-semialdehyde dehydrogenase / glutarate-semialdehyde dehydrogenase: Patl_0896, Patl_1911.

C1-unit interconversion, prokaryotes (module M00140, partly present):
1. Tetrahydrofolate <=> 5,10-Methylenetetrahydrofolate. Reaction R00945 (Patl_1299), as in step 6 of module M00532.
2. 5,10-Methylenetetrahydrofolate <=> 5,10-Methenyltetrahydrofolate. 5,10-Methylenetetrahydrofolate + NADP+ <=> 5,10-Methenyltetrahydrofolate + NADPH (R01220, EC 1.5.1.5). Catalysed by methylenetetrahydrofolate dehydrogenase (NADP+) / methenyltetrahydrofolate cyclohydrolase: Patl_3139.
3. 5,10-Methenyltetrahydrofolate <=> 10-Formyltetrahydrofolate. 5,10-Methenyltetrahydrofolate + H2O <=> 10-Formyltetrahydrofolate + H+ (R01655, EC 3.5.4.9). Catalysed by methylenetetrahydrofolate dehydrogenase (NADP+) / methenyltetrahydrofolate cyclohydrolase: Patl_3139.
4. 10-Formyltetrahydrofolate <=> Tetrahydrofolate. Reaction R00943. No gene is listed for this step.

Isoleucine biosynthesis, pyruvate => 2-oxobutanoate (module M00535, partly present):
1. Pyruvate <=> (R)-2-Methylmalate. Reaction R07399. No gene is listed for this step.
2. (R)-2-Methylmalate <=> 2-Methylmaleate. (R)-2-Methylmalate <=> 2-Methylmaleate + H2O (R03896, EC 4.2.1.35). Catalysed by 3-isopropylmalate/(R)-2-methylmalate dehydratase large subunit: Patl_2765, Patl_3270; 3-isopropylmalate/(R)-2-methylmalate dehydratase small subunit: Patl_2764, Patl_3271.
3. 2-Methylmaleate <=> D-erythro-3-Methylmalate. 2-Methylmaleate + H2O <=> D-erythro-3-Methylmalate (R03898, EC 4.2.1.35). Catalysed by 3-isopropylmalate/(R)-2-methylmalate dehydratase large subunit: Patl_2765, Patl_3270; 3-isopropylmalate/(R)-2-methylmalate dehydratase small subunit: Patl_2764, Patl_3271.
4. D-erythro-3-Methylmalate <=> 2-Oxobutanoate. 2-Oxobutanoate + CO2 + NADH + H+ <=> D-erythro-3-Methylmalate + NAD+ (R00994, EC 1.1.1.85). Catalysed by 3-isopropylmalate dehydrogenase: Patl_3269.

Thiamine salvage pathway, HMP/HET => TMP (module M00899, partly present):
1. 5-(2-Hydroxyethyl)-4-methylthiazole <=> 4-Methyl-5-(2-phosphooxyethyl)thiazole. Reaction R04448. No gene is listed for this step.
2. New starting compound: 4-Amino-5-hydroxymethyl-2-methylpyrimidine <=> 4-Amino-2-methyl-5-(phosphooxymethyl)pyrimidine. ATP + 4-Amino-5-hydroxymethyl-2-methylpyrimidine <=> ADP + 4-Amino-2-methyl-5-(phosphooxymethyl)pyrimidine (R03471, EC 2.7.1.49). Catalysed by hydroxymethylpyrimidine kinase / phosphomethylpyrimidine kinase / thiamine-phosphate diphosphorylase: Patl_1935.
3. 4-Amino-2-methyl-5-(phosphooxymethyl)pyrimidine <=> 4-Amino-5-hydroxymethyl-2-methylpyrimidine diphosphate. Reaction R04509 (Patl_1935), as in step 7 of module M00127.
4. 4-Amino-5-hydroxymethyl-2-methylpyrimidine diphosphate + 4-Methyl-5-(2-phosphooxyethyl)thiazole <=> Thiamin monophosphate. 4-Amino-5-hydroxymethyl-2-methylpyrimidine diphosphate + 4-Methyl-5-(2-phosphooxyethyl)thiazole <=> Diphosphate + Thiamin monophosphate (R03223, EC 2.5.1.3). Catalysed by hydroxymethylpyrimidine kinase / phosphomethylpyrimidine kinase / thiamine-phosphate diphosphorylase: Patl_1935.

C10-C20 isoprenoid biosynthesis, bacteria (module M00364, partly present):
1. Dimethylallyl diphosphate + Isopentenyl diphosphate <=> Geranyl diphosphate. Dimethylallyl diphosphate + Isopentenyl diphosphate <=> Diphosphate + Geranyl diphosphate (R01658, EC 2.5.1.1). Catalysed by farnesyl diphosphate synthase: Patl_1320.
2. Geranyl diphosphate + Isopentenyl diphosphate <=> trans,trans-Farnesyl diphosphate. Geranyl diphosphate + Isopentenyl diphosphate <=> Diphosphate + trans,trans-Farnesyl diphosphate (R02003, EC 2.5.1.10). Catalysed by farnesyl diphosphate synthase: Patl_1320.
3. trans,trans-Farnesyl diphosphate + Isopentenyl diphosphate <=> Geranylgeranyl diphosphate. Reaction R02061. No gene is listed for this step.

Methionine degradation (module M00035, partly present):
1. L-Methionine <=> S-Adenosyl-L-methionine. Orthophosphate + Diphosphate + S-Adenosyl-L-methionine <=> ATP + L-Methionine + H2O (R00177, EC 2.5.1.6). Catalysed by S-adenosylmethionine synthetase: Patl_3331.
2. S-Adenosyl-L-methionine <=> S-Adenosyl-L-homocysteine. S-Adenosyl-L-methionine + DNA cytosine <=> S-Adenosyl-L-homocysteine + 5-Methylcytosine in DNA (R04858, EC 2.1.1.37). Catalysed by DNA (cytosine-5)-methyltransferase 1: Patl_0727, Patl_4096.
3. S-Adenosyl-L-homocysteine <=> L-Homocysteine. Reaction R00192. No gene is listed for this step.
4. L-Serine + L-Homocysteine <=> L-Cystathionine. Reaction R01290. No gene is listed for this step.

Assimilatory nitrate reduction, nitrate => ammonia (module M00531, partly present):
1. Nitrate <=> Nitrite. Nitrite + Acceptor + H2O <=> Nitrate + Reduced acceptor (R00798, EC 1.7.99.-). Catalysed by assimilatory nitrate reductase catalytic subunit: Patl_2532.
2. Nitrite <=> Ammonia. Ammonia + 3 NAD+ + 2 H2O <=> Nitrite + 3 NADH + 3 H+ (R00787, EC 1.7.1.15). Catalysed by nitrite reductase (NADH) large subunit: Patl_2534; nitrite reductase (NADH) small subunit: Patl_2533.

CDP-Abe biosynthesis, Glc-1P => CDP-Abe (module M01030, partly present):
1. D-Glucose 1-phosphate <=> CDP-glucose. CTP + D-Glucose 1-phosphate <=> Diphosphate + CDP-glucose (R00956, EC 2.7.7.33). Catalysed by glucose-1-phosphate cytidylyltransferase: Patl_3063.
2. CDP-glucose <=> CDP-4-dehydro-6-deoxy-D-glucose. CDP-glucose <=> CDP-4-dehydro-6-deoxy-D-glucose + H2O (R02426, EC 4.2.1.45). Catalysed by CDP-glucose 4,6-dehydratase: Patl_3062.
3. CDP-4-dehydro-6-deoxy-D-glucose <=> CDP-4-dehydro-3,6-dideoxy-D-glucose. Reaction R03391 or R03392. No gene is listed for this step.
4. CDP-4-dehydro-3,6-dideoxy-D-glucose <=> CDP-abequose. Reaction R08711. No gene is listed for this step.

Dimethylsulfoniopropionate (DMSP) degradation, demethylation pathway, DMSP => methanethiol (module M00990, partly present):
1. S,S-Dimethyl-beta-propiothetin <=> 3-(Methylthio)propanoate. Reaction R10333. No gene is listed for this step.
2. 3-(Methylthio)propanoate <=> 3-(Methylthio)propanoyl-CoA. ATP + 3-(Methylthio)propanoate + CoA <=> AMP + Diphosphate + 3-(Methylthio)propanoyl-CoA (R10820, EC 6.2.1.44). Catalysed by 3-(methylthio)propionyl---CoA ligase: Patl_1913.
3. 3-(Methylthio)propanoyl-CoA <=> 3-(Methylthio)acryloyl-CoA. 3-(Methylthio)propanoyl-CoA + Acceptor <=> 3-(Methylthio)acryloyl-CoA + Reduced acceptor (R11130, EC 1.3.99.41). Catalysed by 3-(methylsulfanyl)propanoyl-CoA dehydrogenase: Patl_0656, Patl_1408, Patl_1918.
4. 3-(Methylthio)acryloyl-CoA <=> Methanethiol + Acetaldehyde. Reaction R10936. No gene is listed for this step.

Further reactions:
  3-Hydroxypropionyl-CoA <=> Propenoyl-CoA. 3-Hydroxypropionyl-CoA <=> Propenoyl-CoA + H2O (R03045, EC 4.2.1.17). Catalysed by 3-hydroxyacyl-CoA dehydrogenase / enoyl-CoA hydratase / 3-hydroxybutyryl-CoA epimerase: Patl_1664; 3-hydroxyacyl-CoA dehydrogenase / enoyl-CoA hydratase / 3-hydroxybutyryl-CoA epimerase / enoyl-CoA isomerase: Patl_0201.
  Propenoyl-CoA <=> Propanoyl-CoA. Propanoyl-CoA + NADP+ <=> Propenoyl-CoA + NADPH + H+ (R00919, EC 1.3.1.-). Catalysed by acrylyl-CoA reductase (NADPH): Patl_2639, Patl_2957.
  (3S)-Citramalyl-CoA <=> Acetyl-CoA + Pyruvate (R00237, EC 4.1.3.25). Catalysed by (S)-citramalyl-CoA lyase: Patl_2717.
  7,9,12-Octaketide intermediate 3 <=> Octaketide bicyclic intermediate. 7,9,12-Octaketide intermediate 3 <=> Octaketide bicyclic intermediate + H2O (R09305, EC 4.-.-.-). Catalysed by cyclase: Patl_0462.
  3-Oxo-OPC8-CoA <=> OPC6-CoA. OPC6-CoA + Acetyl-CoA <=> CoA + 3-Oxo-OPC8-CoA (R07891, EC 2.3.1.16). Catalysed by acetyl-CoA acyltransferase: Patl_0202, Patl_1663, Patl_1917.
  3-Oxo-OPC6-CoA <=> OPC4-CoA. OPC4-CoA + Acetyl-CoA <=> CoA + 3-Oxo-OPC6-CoA (R07895, EC 2.3.1.16). Catalysed by acetyl-CoA acyltransferase: Patl_0202, Patl_1663, Patl_1917.
  3-Oxo-OPC4-CoA <=> (+)-7-Isojasmonic acid CoA. (+)-7-Isojasmonic acid CoA + Acetyl-CoA <=> CoA + 3-Oxo-OPC4-CoA (R07899, EC 2.3.1.16). Catalysed by acetyl-CoA acyltransferase: Patl_0202, Patl_1663, Patl_1917.
  2-Oxoglutarate <=> L-Glutamate. L-Glutamate + NADP+ + H2O <=> 2-Oxoglutarate + Ammonia + NADPH + H+ (R00248, EC 1.4.1.13, 1.4.1.4). Catalysed by glutamate dehydrogenase (NADP+): Patl_0286; glutamate synthase (NADPH) large chain: Patl_3748; glutamate synthase (NADPH) small chain: Patl_3749.
  5'-Methylthioadenosine <=> 5-Methylthio-D-ribose. 5'-Methylthioadenosine + H2O <=> Adenine + 5-Methylthio-D-ribose (R01401, EC 3.2.2.9). Catalysed by adenosylhomocysteine nucleosidase: Patl_0518, Patl_0549.
  5'-Methylthioadenosine <=> S-Methyl-5-thio-D-ribose 1-phosphate. 5'-Methylthioadenosine + Orthophosphate <=> Adenine + S-Methyl-5-thio-D-ribose 1-phosphate (R01402, EC 2.4.2.28). Catalysed by purine-nucleoside/S-methyl-5'-thioadenosine phosphorylase / adenosine deaminase: Patl_1336.
  5-Oxopentanoate <=> Glutarate. 5-Oxopentanoate + NAD+ + H2O <=> Glutarate + NADH + H+ (R02401, EC 1.2.1.20). Catalysed by succinate-semialdehyde dehydrogenase / glutarate-semialdehyde dehydrogenase: Patl_0896, Patl_1911.
  Glutaryl-CoA <=> Crotonoyl-CoA. Glutaryl-CoA + Electron-transferring flavoprotein <=> Crotonoyl-CoA + Reduced electron-transferring flavoprotein + CO2 (R02488, EC 1.3.8.6). Catalysed by glutaryl-CoA dehydrogenase: Patl_3993.
  (R)-2-Hydroxyglutarate <=> 2-Oxoglutarate (R13036, EC 1.1.-.-). Catalysed by (R)-2-hydroxyglutarate dehydrogenase: Patl_1746.
  D-Glycerate <=> 2-Phospho-D-glycerate. D-Glycerate + ATP <=> 2-Phospho-D-glycerate + ADP (R08572, EC 2.7.1.165). Catalysed by glycerate 2-kinase: Patl_0336.
  Uridine <=> alpha-D-Ribose 1-phosphate. Uridine + Orthophosphate <=> Uracil + alpha-D-Ribose 1-phosphate (R01876, EC 2.4.2.2). Catalysed by purine/pyrimidine-nucleoside phosphorylase: Patl_1547.
  Demethylmenaquinol <=> Menaquinol. Demethylmenaquinol + S-Adenosyl-L-methionine <=> Menaquinol + S-Adenosyl-L-homocysteine (R09736, EC 2.1.1.163). Catalysed by demethylmenaquinone methyltransferase / 2-methoxy-6-polyprenyl-1,4-benzoquinol methylase: Patl_4209.
  D-Xylulose <=> D-Xylulose 5-phosphate. ATP + D-Xylulose <=> ADP + D-Xylulose 5-phosphate (R01639, EC 2.7.1.17). Catalysed by xylulokinase: Patl_3725.
  trans-Cinnamate <=> cis-3-(3-Carboxyethenyl)-3,5-cyclohexadiene-1,2-diol. trans-Cinnamate + Oxygen + NADH + H+ <=> cis-3-(3-Carboxyethenyl)-3,5-cyclohexadiene-1,2-diol + NAD+ (R06783, EC 1.14.12.19). Catalysed by 3-phenylpropionate/trans-cinnamate dioxygenase ferredoxin reductase component: Patl_2303.
  4-Methylbenzyl alcohol <=> p-Tolualdehyde. 4-Methylbenzyl alcohol + NAD+ <=> p-Tolualdehyde + NADH + H+ (R05282, EC 1.1.1.90). Catalysed by aryl-alcohol dehydrogenase: Patl_3763, Patl_3899.
  2-Methylbenzyl alcohol <=> 2-Methylbenzaldehyde. 2-Methylbenzyl alcohol + NAD+ <=> 2-Methylbenzaldehyde + NADH + H+ (R05348, EC 1.1.1.90). Catalysed by aryl-alcohol dehydrogenase: Patl_3763, Patl_3899.
  3-Methylbenzyl alcohol <=> 3-Methylbenzaldehyde. 3-Methylbenzyl alcohol + NAD+ <=> 3-Methylbenzaldehyde + NADH + H+ (R05347, EC 1.1.1.90). Catalysed by aryl-alcohol dehydrogenase: Patl_3763, Patl_3899.
  (GlcA)2 (GlcN)1 (GlcNAc)1 (LIdoA)1 (S)4 <=> (GlcA)2 (GlcN)1 (GlcNAc)1 (LIdoA)1 (S)3. G13034 + H2O <=> G13035 + Sulfate (R07812, EC 3.1.6.13). Catalysed by iduronate 2-sulfatase: Patl_0891.
  (GlcA)2 (GlcN)1 (GlcNAc)1 (S)3 <=> (GlcA)2 (GlcN)1 (GlcNAc)1 (S)2. G13036 + H2O <=> G13037 + Sulfate (R07814, EC 3.10.1.1). Catalysed by N-sulfoglucosamine sulfohydrolase: Patl_1841, Patl_2695.
  Phenylacetic acid <=> Phenylacetyl-CoA. ATP + Phenylacetic acid + CoA <=> AMP + Diphosphate + Phenylacetyl-CoA (R02539, EC 6.2.1.30). Catalysed by phenylacetate-CoA ligase: Patl_1512.
  2-(1,2-Epoxy-1,2-dihydrophenyl)acetyl-CoA <=> 2-Oxepin-2(3H)-ylideneacetyl-CoA (R09837, EC 5.3.3.18). Catalysed by 2-(1,2-epoxy-1,2-dihydrophenyl)acetyl-CoA isomerase: Patl_3812.
  3-Oxo-5,6-dehydrosuberyl-CoA <=> 5-Carboxy-2-pentenoyl-CoA. 3-Oxo-5,6-dehydrosuberyl-CoA + CoA <=> 5-Carboxy-2-pentenoyl-CoA + Acetyl-CoA (R09839, EC 2.3.1.223). Catalysed by 2-(1,2-epoxy-1,2-dihydrophenyl)acetyl-CoA isomerase: Patl_3812.
  5-Carboxy-2-pentenoyl-CoA <=> (3S)-3-Hydroxyadipyl-CoA. 5-Carboxy-2-pentenoyl-CoA + H2O <=> (3S)-3-Hydroxyadipyl-CoA (R06942, EC 4.2.1.17). Catalysed by 3-hydroxyacyl-CoA dehydrogenase / enoyl-CoA hydratase / 3-hydroxybutyryl-CoA epimerase: Patl_1664; 3-hydroxyacyl-CoA dehydrogenase / enoyl-CoA hydratase / 3-hydroxybutyryl-CoA epimerase / enoyl-CoA isomerase: Patl_0201.
  (3S)-3-Hydroxyadipyl-CoA <=> 3-Oxoadipyl-CoA. (3S)-3-Hydroxyadipyl-CoA + NAD+ <=> 3-Oxoadipyl-CoA + NADH + H+ (R06941, EC 1.1.1.157, 1.1.1.35). Catalysed by 3-hydroxybutyryl-CoA dehydrogenase: Patl_2321; 3-hydroxyacyl-CoA dehydrogenase / enoyl-CoA hydratase / 3-hydroxybutyryl-CoA epimerase: Patl_1664; 3-hydroxyacyl-CoA dehydrogenase / enoyl-CoA hydratase / 3-hydroxybutyryl-CoA epimerase / enoyl-CoA isomerase: Patl_0201.
  3-Oxoadipyl-CoA <=> Succinyl-CoA. Succinyl-CoA + Acetyl-CoA <=> CoA + 3-Oxoadipyl-CoA (R00829, EC 2.3.1.16). Catalysed by acetyl-CoA acyltransferase: Patl_0202, Patl_1663, Patl_1917.
  Coproporphyrin III <=> Fe-coproporphyrin III. Fe-coproporphyrin III + 2 H+ <=> Coproporphyrin III + Fe2+ (R11329, EC 4.99.1.9). Catalysed by protoporphyrin/coproporphyrin ferrochelatase: Patl_3987.
  Glycine <=> Iminoglycine. Glycine + Oxygen <=> Iminoglycine + Hydrogen peroxide (R07463, EC 1.4.3.19). Catalysed by glycine oxidase: Patl_1932.
  Oxaloacetate <=> L-Aspartate. L-Aspartate + 2-Oxoglutarate <=> Oxaloacetate + L-Glutamate (R00355, EC 2.6.1.1). Catalysed by aspartate aminotransferase: Patl_4016.
  Pyruvate <=> L-Alanine. L-Alanine + 2-Oxoglutarate <=> Pyruvate + L-Glutamate (R00258, EC 2.6.1.2). Catalysed by alanine-synthesizing transaminase: Patl_2034.
  N-Acetyl-L-citrulline <=> L-Citrulline. N-Acetyl-L-citrulline + H2O <=> Acetate + L-Citrulline (R09107, EC 3.5.1.16). Catalysed by acetylornithine deacetylase: Patl_0983.
